D-Glutamine and D-glutamate metabolism in an organism or community that the file does not name
Subsystem of 1352.14893 (emmamglass/ProbioticsAndWomensHealth), a genome-scale metabolic model of an organism or community that the file does not name. It holds 4 reactions and 5 genes.
The model file names no subsystems; reactions are grouped by the subsystem or pathway that their identifiers have in BiGG, VMH, KEGG or MetaCyc, so a group may be only a fragment of its pathway.
Identifiers like efc:EFAU004_01032 are KEGG genes, often of other species, which seem to stand in for this genome's matching genes.

1. Glutamate Racemase (rxn00193_c), EC 5.1.1.3
   L-Glutamate <=> D-Glutamate  (cytosol)
   Genes: efc:EFAU004_01032

2. UDP-N-acetylmuramoyl-L-alanine:D-glutamate ligase(ADP-forming) (rxn02008_c), EC 6.3.2.9
   UDP-N-acetylmuramoyl-L-alanine + ATP + D-Glutamate => UDP-N-acetylmuramoyl-L-alanyl-D-glutamate + ADP + Phosphate + H+  (cytosol)
   Genes: efc:EFAU004_00767

3. D-Glutamine amidohydrolase (rxn01153_c), EC 3.5.1.2, 3.5.1.35, 3.5.1.38
   D-Glutamine + H2O => NH3 + D-Glutamate  (cytosol)
   Genes: efc:EFAU004_00858

4. UDP-N-acetylmuramate:L-alanine ligase (ADP-forming) (rxn02286_c), EC 6.3.2.8
   ATP + L-Alanine + UDP-MurNAc => ADP + Phosphate + H+ + UDP-N-acetylmuramoyl-L-alanine  (cytosol)
   Genes: efc:EFAU004_01553 or metz:METMT2_0819